SRR9220458.asm1 (Gibbons-Lab/2021_microbiome_course_data): Transport
Organism: an organism or community that the file does not name
142 reactions and 150 genes.
The model file names no subsystems; reactions are grouped by the subsystem or pathway that their identifiers have in BiGG, VMH, KEGG or MetaCyc, so a group may be only a fragment of its pathway.

- 2 Hydroxymethyl phenol [extracellular space] + H+ [extracellular space] <-> 2 Hydroxymethyl phenol [cytosol] + H+ [cytosol]. 2  hydroxymethyl phenol transport inout via proton symport, no gene assigned.
- 2-Phosphoglycolate [extracellular space] + H+ [extracellular space] <-> 2-Phosphoglycolate [cytosol] + H+ [cytosol]. 2 Phosphoglycolate transport inout via proton symport, no gene assigned.
- 3 methylbutanoic acid [cytosol] + H+ [cytosol] <-> 3 methylbutanoic acid [extracellular space] + H+ [extracellular space]. 3 methylbutanoic acid transport H symport, no gene assigned.
- L Arabinitol [extracellular space] <-> L Arabinitol [cytosol]. L arabinitol transport via passive diffusion, no gene assigned.
- N-Acetyl-D-glucosamine [extracellular space] + Phosphoenolpyruvate [cytosol] -> N-Acetyl-D-glucosamine 6-phosphate [cytosol] + Pyruvate [cytosol]. N-Acetyl-D-glucosamine transport via PEP:Pyr PTS, encoded by k141_252_4 or (k141_413_17 and k141_638_4) or (k141_159_33 and k141_413_17 and k141_638_4).
- D-Galactose [extracellular space] + Phosphoenolpyruvate [cytosol] <-> D-Galactose 6-phosphate [cytosol] + Pyruvate [cytosol]. Galactose transport via PTS, encoded by k141_413_17 and k141_638_4.
- Lactose [extracellular space] + Phosphoenolpyruvate [cytosol] <-> Lactose-6-phosphate [cytosol] + Pyruvate [cytosol]. Lactose transport via PEP:Pyr PTS, no gene assigned.
- L-Alanine [extracellular space] + ATP [cytosol] + H2O [cytosol] -> ADP [cytosol] + L-Alanine [cytosol] + H+ [cytosol] + Phosphate [cytosol]. L-alanine transport via ABC system, encoded by k141_136_19 or k141_142_5 or k141_160_1 or k141_241_10 or k141_241_9 or (k141_411_24 and k141_411_25 and k141_411_26 and k141_411_27).
- Arbutin [extracellular space] + Phosphoenolpyruvate [cytosol] -> Arbutin 6-phosphate [cytosol] + Pyruvate [cytosol]. Arbutin transport via PEPPyr PTS, encoded by k141_413_17 or (k141_413_17 and k141_638_4) or (k141_252_4 and k141_413_17 and k141_638_4).
- L-Arabinose [extracellular space] + ATP [cytosol] + H2O [cytosol] -> ADP [cytosol] + L-Arabinose [cytosol] + H+ [cytosol] + Phosphate [cytosol]. L-arabinose transport via ABC system (EC 3.6.3.17), encoded by k141_437_10 and k141_437_11 and k141_437_9.
- L-Arabinose [extracellular space] + H+ [extracellular space] -> L-Arabinose [cytosol] + H+ [cytosol]. L-arabinose transport via proton symport, encoded by k141_335_21 or k141_535_43.
- L-Aspartate [extracellular space] + ATP [cytosol] + H2O [cytosol] -> ADP [cytosol] + L-Aspartate [cytosol] + H+ [cytosol] + Phosphate [cytosol]. L-aspartate transport via ABC system (EC 3.6.3.21), encoded by k141_136_19 or k141_142_5 or k141_160_1 or k141_241_10 or k141_241_9 or (k141_241_10 and k141_241_9) or (k141_160_1 and k141_160_3 and k141_241_9).
- L-Aspartate [extracellular space] + H+ [extracellular space] -> L-Aspartate [cytosol] + H+ [cytosol]. L aspartate reversible transport via proton symport, encoded by k141_358_7.
- ATP [cytosol] + Biotin [extracellular space] + H2O [cytosol] -> ADP [cytosol] + Biotin [cytosol] + H+ [cytosol] + Phosphate [cytosol]. Biotin ABC transporter, encoded by k141_180_4 and k141_91_10 and k141_91_11 and k141_91_12.
- Benzaldehyde [cytosol] <-> Benzaldehyde [extracellular space]. Benzaldehyde transport, no gene assigned.
- ATP [cytosol] + Calcium [cytosol] + H2O [cytosol] -> ADP [cytosol] + Calcium [extracellular space] + H+ [cytosol] + Phosphate [cytosol]. Calcium efflux  via ABC system (EC 3.6.3.8), encoded by k141_279_15.
- ATP [cytosol] + Cadmium [cytosol] + H2O [cytosol] -> ADP [cytosol] + Cadmium [extracellular space] + H+ [cytosol] + Phosphate [cytosol]. Cadmium transport out via ABC system (EC 3.6.3.3, 3.6.3.46), encoded by k141_37_14 or k141_459_15.
- ATP [cytosol] + Choline [extracellular space] + H2O [cytosol] -> ADP [cytosol] + Choline [cytosol] + H+ [cytosol] + Phosphate [cytosol]. Choline transport via ABC system, encoded by k141_223_58 or k141_27_6 or k141_52_1 or (k141_179_4 and k141_473_10).
- ATP [cytosol] + L-Cysteine [extracellular space] + H2O [cytosol] -> ADP [cytosol] + L-Cysteine [cytosol] + H+ [cytosol] + Phosphate [cytosol]. L-cysteine transport via ABC system (EC 3.6.3.21), encoded by k141_136_19 or k141_142_5 or k141_160_1 or k141_241_10 or k141_241_9 or (k141_142_4 and k141_241_9).
- Chloride [extracellular space] <-> Chloride [cytosol]. Major Facilitator(MFS) TCDB:2.A.1.14.6, no gene assigned.
- D-Alanine [extracellular space] + H+ [extracellular space] -> D-Alanine [cytosol] + H+ [cytosol]. D-alanine transport via proton symport, encoded by k141_219_21 or k141_226_4 or k141_90_38.
- Dodecanoate (n-C12:0) [periplasm] + H+ [periplasm] -> Dodecanoate (n-C12:0) [cytosol] + H+ [cytosol]. Dodecanoate transport via proton symport, no gene assigned.
- Dextrin [extracellular space] + H+ [extracellular space] -> Dextrin [cytosol] + H+ [cytosol]. Dextrin transport in via proton symport, no gene assigned.
- ATP [cytosol] + Cys Gly [extracellular space] + H2O [cytosol] -> ADP [cytosol] + Cys Gly [cytosol] + H+ [cytosol] + Phosphate [cytosol]. Dipeptide transport via ABC system  cgly, encoded by k141_107_39 and k141_537_2 and k141_537_3 and k141_537_6.
- 5'-deoxyribose [cytosol] -> 5'-deoxyribose [extracellular space]. 5-Deoxy-D-ribose transport by diffusion, no gene assigned.
- H+ [extracellular space] + D-Serine [extracellular space] -> H+ [cytosol] + D-Serine [cytosol]. D-serine transport via proton symport, encoded by k141_226_4 or k141_90_38.
- 1-deoxy-D-xylulose [extracellular space] <-> 1-deoxy-D-xylulose [periplasm]. 1-deoxy-d-xyluose transport, no gene assigned.
- ATP [cytosol] + Fe2+ [extracellular space] + H2O [cytosol] -> ADP [cytosol] + Fe2+ [cytosol] + H+ [cytosol] + Phosphate [cytosol]. Iron (II) transport via ABC system, encoded by k141_182_6 or k141_223_48 or k141_385_10 or k141_38_16 or k141_462_6 or (k141_385_9 and k141_38_16) or (k141_462_6 and k141_462_7).
- ATP [cytosol] + Iron (Fe3+) [extracellular space] + H2O [cytosol] -> ADP [cytosol] + Iron (Fe3+) [cytosol] + H+ [cytosol] + Phosphate [cytosol]. Iron (III) transport via ABC system (EC 3.6.3.30), encoded by k141_38_15 or k141_38_16 or k141_491_6 or k141_72_5 or (k141_159_21 and k141_38_15) or (k141_385_10 and k141_385_9) or (k141_38_15 and k141_38_16).
- ATP [cytosol] + 2 Citrate [extracellular space] + Iron (Fe3+) [extracellular space] + H2O [cytosol] -> ADP [cytosol] + 2 Citrate [cytosol] + Iron (Fe3+) [cytosol] + H+ [cytosol] + Phosphate [cytosol]. Iron  III  dicitrate transport via ABC system, encoded by k141_385_9 or k141_38_15 or (k141_38_15 and k141_72_5).
- D-Fructose [extracellular space] + Phosphoenolpyruvate [cytosol] -> D-Fructose 1-phosphate [cytosol] + Pyruvate [cytosol]. D-fructose transport via PEP:Pyr PTS, encoded by k141_437_33 or k141_90_36 or (k141_413_17 and k141_638_4) or (k141_437_31 and k141_437_32) or (k141_413_17 and k141_437_32 and k141_638_4) or (k141_413_17 and k141_638_4 and k141_90_36) or (k141_437_31 and k141_437_32 and k141_437_33).
- L-Fucose [extracellular space] <-> L-Fucose [cytosol]. L-Fucose transport (transport mechanism unknown - evidence from biolog data), no gene assigned.
- Fumarate [extracellular space] + H+ [extracellular space] -> Fumarate [cytosol] + H+ [cytosol]. Fumarate reversible transport via symport, encoded by k141_358_7.
- ATP [cytosol] + Galactomannan(n=4 repeat units mannose, alpha-1,4 man) [extracellular space] + H2O [cytosol] -> ADP [cytosol] + Galactomannan(n=4 repeat units mannose, alpha-1,4 man) [cytosol] + H+ [cytosol] + Phosphate [cytosol]. Galactomannan transport via ABC system, encoded by k141_107_36 and k141_107_37 and k141_107_39 and k141_537_6.
- ATP [cytosol] + Galactomannan(n=6 repeat units mannose, alpha-1,4 man) [extracellular space] + H2O [cytosol] -> ADP [cytosol] + Galactomannan(n=6 repeat units mannose, alpha-1,4 man) [cytosol] + H+ [cytosol] + Phosphate [cytosol]. Galactomannan transport via ABC system, encoded by k141_107_36 and k141_107_37 and k141_107_39 and k141_537_6.
- Galactitol [extracellular space] + Phosphoenolpyruvate [cytosol] -> Galactitol 1-phosphate [cytosol] + Pyruvate [cytosol]. Galactitol transport via PEP:Pyr PTS, encoded by k141_413_17 and k141_638_4.
- ATP [cytosol] + D-Galactose [extracellular space] + H2O [cytosol] -> ADP [cytosol] + D-Galactose [cytosol] + H+ [cytosol] + Phosphate [cytosol]. D-galactose transport via ABC system (EC 3.6.3.17), encoded by k141_567_87 or (k141_219_8 and k141_421_11).
- D-Galactose [extracellular space] + H+ [extracellular space] -> D-Galactose [cytosol] + H+ [cytosol]. D galactose transport in via proton symport, encoded by k141_535_43.
- D-Glucosamine [extracellular space] + Phosphoenolpyruvate [cytosol] -> D-Glucosamine 6-phosphate [cytosol] + Pyruvate [cytosol]. D-glucosamine transport via PEP:Pyr PTS, encoded by k141_130_5 or k141_72_19 or (k141_413_17 and k141_638_4) or (k141_159_33 and k141_413_17 and k141_638_4).
- ATP [cytosol] + Glucomannan (n=4 repeat units, glc beta-1,4 man) [extracellular space] + H2O [cytosol] -> ADP [cytosol] + Glucomannan (n=4 repeat units, glc beta-1,4 man) [cytosol] + H+ [cytosol] + Phosphate [cytosol]. Glucomannan transport via ABC system, encoded by k141_107_36 and k141_107_37 and k141_107_39 and k141_537_6.
- ATP [cytosol] + Glucomannan (n=6 repeat units, glc beta-1,4 man) [extracellular space] + H2O [cytosol] -> ADP [cytosol] + Glucomannan (n=6 repeat units, glc beta-1,4 man) [cytosol] + H+ [cytosol] + Phosphate [cytosol]. Glucomannan transport via ABC system, encoded by k141_107_36 and k141_107_37 and k141_107_39 and k141_537_6.
- ATP [cytosol] + D-Glucose [extracellular space] + H2O [cytosol] -> ADP [cytosol] + D-Glucose [cytosol] + H+ [cytosol] + Phosphate [cytosol]. D-glucose transport via ABC system (EC 3.6.3.17), encoded by (k141_219_8 and k141_421_11) or (k141_437_11 and k141_437_18) or (k141_161_17 and k141_437_18 and k141_535_35) or (k141_161_17 and k141_38_7 and k141_42_6 and k141_514_9).
- D-Glucose [extracellular space] + Phosphoenolpyruvate [cytosol] -> D-Glucose 6-phosphate [cytosol] + Pyruvate [cytosol]. D-glucose transport via PEP:Pyr PTS, encoded by k141_252_4 or k141_72_19 or (k141_413_17 and k141_638_4) or (k141_159_33 and k141_413_17 and k141_638_4).
- ATP [cytosol] + L-Glutamine [extracellular space] + H2O [cytosol] -> ADP [cytosol] + L-Glutamine [cytosol] + H+ [cytosol] + Phosphate [cytosol]. L-glutamine transport via ABC system (EC 3.6.3.21), encoded by k141_136_19 or k141_142_5 or k141_160_1 or k141_241_10 or k141_241_9 or k141_400_43 or (k141_241_10 and k141_241_9) or (k141_142_5 and k141_241_10 and k141_241_8) or (k141_241_10 and k141_241_8 and k141_241_9) or (k141_158_1 and k141_160_1 and k141_160_2 and k141_160_3).
- ATP [cytosol] + Beta-1,3/1,4-glucan (Barley, n=6, Glc beta1->3,4 Glc) [extracellular space] + H2O [cytosol] -> ADP [cytosol] + Beta-1,3/1,4-glucan (Barley, n=6, Glc beta1->3,4 Glc) [cytosol] + H+ [cytosol] + Phosphate [cytosol]. Glucan transport via ATP transporter, encoded by k141_537_6.
- ATP [cytosol] + Beta-1,3/1,4-glucan (Barley, n=4, Glc beta1->3,4 Glc) [extracellular space] + H2O [cytosol] -> ADP [cytosol] + Beta-1,3/1,4-glucan (Barley, n=4, Glc beta1->3,4 Glc) [cytosol] + H+ [cytosol] + Phosphate [cytosol]. Glucan transport via ATP transporter, encoded by k141_537_6.
- ATP [cytosol] + L-Glutamate [extracellular space] + H2O [cytosol] -> ADP [cytosol] + L-Glutamate [cytosol] + H+ [cytosol] + Phosphate [cytosol]. L-glutamate transport via ABC system (EC 3.6.3.21), encoded by k141_136_19 or k141_142_5 or k141_160_1 or k141_241_10 or k141_241_9 or (k141_241_10 and k141_241_9) or (k141_160_1 and k141_160_3 and k141_241_9).
- L-Glutamate [extracellular space] + H+ [extracellular space] -> L-Glutamate [cytosol] + H+ [cytosol]. L glutamate transport via proton symport  reversible, encoded by k141_358_7.
- L-Glutamate [extracellular space] + Sodium [extracellular space] -> L-Glutamate [cytosol] + Sodium [cytosol]. Na+/glutamate symport, encoded by k141_358_7.
- ATP [cytosol] + Glycine betaine [extracellular space] + H2O [cytosol] -> ADP [cytosol] + Glycine betaine [cytosol] + H+ [cytosol] + Phosphate [cytosol]. Glycine betaine transport via ABC system, encoded by k141_211_10 or k141_27_6 or k141_399_14 or k141_473_3 or k141_52_1 or (k141_179_4 and k141_473_10).
- ATP [cytosol] + Glycerol 3-phosphate [extracellular space] + H2O [cytosol] -> ADP [cytosol] + Glycerol 3-phosphate [cytosol] + H+ [cytosol] + Phosphate [cytosol]. Sn-Glycerol 3-phosphate transport via ABC system (EC 3.6.3.20), encoded by (k141_38_6 and k141_38_7) or (k141_161_17 and k141_335_21 and k141_535_35).
- ATP [cytosol] + Glycine [periplasm] + H2O [cytosol] -> ADP [cytosol] + Glycine [cytosol] + H+ [cytosol] + Phosphate [cytosol]. Glycine transport via ABC system, encoded by (k141_160_1 and k141_241_9) or (k141_411_24 and k141_411_25 and k141_411_26).
- ATP [cytosol] + Reduced glutathione [extracellular space] + H2O [cytosol] -> ADP [cytosol] + Reduced glutathione [cytosol] + H+ [cytosol] + Phosphate [cytosol]. Glutathione transport, encoded by k141_107_37 or (k141_107_39 and k141_226_24) or (k141_142_4 and k141_241_9) or (k141_226_24 and k141_537_5) or (k141_241_10 and k141_241_9) or (k141_107_38 and k141_107_39 and k141_226_24) or (k141_107_38 and k141_226_24 and k141_537_5) or (k141_107_39 and k141_226_21 and k141_226_24) or (k141_226_21 and k141_226_24 and k141_537_5).
- Hydrogen sulfide [cytosol] <-> Hydrogen sulfide [extracellular space]. H2s transport (diffusion), spontaneous (no gene).
- ATP [cytosol] + H2O [cytosol] + Bicarbonate [extracellular space] -> ADP [cytosol] + H+ [cytosol] + Bicarbonate [cytosol] + Phosphate [cytosol]. Bicarbonate transport via ABC, encoded by k141_567_99.
- ATP [cytosol] + H2O [cytosol] + Hexanesulfonate [extracellular space] -> ADP [cytosol] + H+ [cytosol] + Hexanesulfonate [cytosol] + Phosphate [cytosol]. Hexanesulfonate transport via ABC system, encoded by k141_27_6.
- ATP [cytosol] + H2O [cytosol] + L-Histidine [extracellular space] -> ADP [cytosol] + H+ [cytosol] + L-Histidine [cytosol] + Phosphate [cytosol]. L-histidine transport via ABC system (EC 3.6.3.21), encoded by k141_136_19 or k141_142_5 or k141_160_1 or k141_160_3 or k141_241_10 or k141_241_9.
- 4-Amino-5-hydroxymethyl-2-methylpyrimidine [extracellular space] + ATP [cytosol] + H2O [cytosol] -> 4-Amino-5-hydroxymethyl-2-methylpyrimidine [cytosol] + ADP [cytosol] + H+ [cytosol] + Phosphate [cytosol]. Hydroxymethl pyrimidine phosphate ABC transport, encoded by k141_466_8.
- H+ [extracellular space] + Hydroquinone [extracellular space] <-> H+ [cytosol] + Hydroquinone [cytosol]. Hydroquinone transport inout via proton symport, no gene assigned.
- ATP [cytosol] + H2O [cytosol] + L-Isoleucine [extracellular space] -> ADP [cytosol] + H+ [cytosol] + L-Isoleucine [cytosol] + Phosphate [cytosol]. L-isoleucine transport via ABC system, encoded by k141_136_19 or k141_142_5 or k141_160_1 or k141_241_10 or k141_241_9 or (k141_411_24 and k141_411_25 and k141_411_26 and k141_411_27).
- ATP [cytosol] + H2O [cytosol] + Myo-Inositol [extracellular space] -> ADP [cytosol] + H+ [cytosol] + Myo-Inositol [cytosol] + Phosphate [cytosol]. Inositol transport in via ABC transport, encoded by k141_161_17 and k141_219_8 and k141_437_9 and k141_514_8.
- ATP [cytosol] + H2O [cytosol] + Potassium [extracellular space] -> ADP [cytosol] + H+ [cytosol] + Potassium [cytosol] + Phosphate [cytosol]. Potassium ABC transporter (EC 3.6.3.10, 3.6.3.12), encoded by k141_462_2.
- Potassium [extracellular space] <-> Potassium [cytosol]. Potassium transport via uniport (facilitated diffusion), encoded by k141_163_24 or k141_79_8.
- ATP [cytosol] + H2O [cytosol] + Lactose [extracellular space] -> ADP [cytosol] + H+ [cytosol] + Lactose [cytosol] + Phosphate [cytosol]. Lactose transport via ABC system (import), encoded by (k141_38_6 and k141_38_7) or (k141_437_11 and k141_437_18).
- ATP [cytosol] + H2O [cytosol] + L-Leucine [extracellular space] -> ADP [cytosol] + H+ [cytosol] + L-Leucine [cytosol] + Phosphate [cytosol]. L-leucine transport via ABC system, encoded by k141_136_19 or k141_142_5 or k141_160_1 or k141_241_10 or k141_241_9 or (k141_411_24 and k141_411_25 and k141_411_26 and k141_411_27).
- ATP [cytosol] + H2O [cytosol] + Laminaribiose [extracellular space] -> ADP [cytosol] + H+ [cytosol] + Laminaribiose [cytosol] + Phosphate [cytosol]. Laminoribiose transport via ABC-transporter, encoded by k141_219_8 and k141_421_11.
- ATP [cytosol] + H2O [cytosol] + Maltoheptaose [extracellular space] -> ADP [cytosol] + H+ [cytosol] + Maltoheptaose [cytosol] + Phosphate [cytosol]. MALTHPabc, encoded by k141_161_17 and k141_437_18 and k141_535_35.
- ATP [cytosol] + H2O [cytosol] + Maltohexaose [extracellular space] -> ADP [cytosol] + H+ [cytosol] + Maltohexaose [cytosol] + Phosphate [cytosol]. Maltohexaose transport via ABC system, encoded by k141_130_15 and k141_161_17 and k141_437_18.
- ATP [cytosol] + H2O [cytosol] + Maltotriose [extracellular space] -> ADP [cytosol] + H+ [cytosol] + Maltotriose [cytosol] + Phosphate [cytosol]. Maltotriose transport via ABC system (EC 3.6.3), encoded by k141_130_15 or (k141_219_8 and k141_421_11) or (k141_130_15 and k141_161_17 and k141_437_18).
- ATP [cytosol] + H2O [cytosol] + Maltose [extracellular space] -> ADP [cytosol] + H+ [cytosol] + Maltose [cytosol] + Phosphate [cytosol]. Maltose transport via ABC system (EC 3.6.3.19), encoded by k141_130_15 or k141_161_17 or (k141_130_14 and k141_130_15) or (k141_130_15 and k141_219_8) or (k141_130_15 and k141_437_18) or (k141_130_15 and k141_535_36) or (k141_219_8 and k141_421_11) or (k141_421_11 and k141_514_9) or (k141_437_11 and k141_437_18) or (k141_161_17 and k141_437_18 and k141_535_35) or (k141_161_17 and k141_38_7 and k141_42_6 and k141_514_9).
- Maltose [extracellular space] + Phosphoenolpyruvate [cytosol] -> Maltose 6'-phosphate [cytosol] + Pyruvate [cytosol]. Maltose transport via PEP:Pyr PTS, encoded by (k141_413_17 and k141_638_4) or (k141_159_33 and k141_413_17 and k141_638_4).
- 2 H+ [extracellular space] + L-Lactate [cytosol] + L-Malate [extracellular space] + Sodium [cytosol] -> 2 H+ [cytosol] + L-Lactate [extracellular space] + L-Malate [cytosol] + Sodium [extracellular space]. Malate HNa lactate antiporter, encoded by k141_72_27.
- H+ [extracellular space] + L-Malate [extracellular space] -> H+ [cytosol] + L-Malate [cytosol]. L malate reversible transport via proton symport, encoded by k141_358_7.
- ATP [cytosol] + H2O [cytosol] + Mannobiose (beta-1,4) [extracellular space] -> ADP [cytosol] + H+ [cytosol] + Mannobiose (beta-1,4) [cytosol] + Phosphate [cytosol]. Mannobiose transport via ABC transporter, encoded by k141_537_2.
- ATP [cytosol] + H2O [cytosol] + Mannotetraose [extracellular space] -> ADP [cytosol] + H+ [cytosol] + Mannotetraose [cytosol] + Phosphate [cytosol]. Mannotetraose transport via ABC transporter, no gene assigned.
- D-Mannose [extracellular space] + Phosphoenolpyruvate [cytosol] -> D-Mannose 6-phosphate [cytosol] + Pyruvate [cytosol]. D-mannose transport via PEP:Pyr PTS, encoded by k141_437_33 or k141_90_36 or (k141_413_17 and k141_638_4) or (k141_437_31 and k141_437_32) or (k141_413_17 and k141_638_4 and k141_90_36) or (k141_437_31 and k141_437_32 and k141_437_33) or (k141_159_33 and k141_413_17 and k141_638_4 and k141_90_36).
- ATP [cytosol] + H2O [cytosol] + Melibiose [extracellular space] -> ADP [cytosol] + H+ [cytosol] + Melibiose [cytosol] + Phosphate [cytosol]. Melibiose transport via ABC system (import), encoded by k141_219_8 and k141_421_11.
- ATP [cytosol] + H2O [cytosol] + L-Methionine Sulfoxide [extracellular space] -> ADP [cytosol] + H+ [cytosol] + L-Methionine Sulfoxide [cytosol] + Phosphate [cytosol]. L-Methionine S-oxide transport via ABC system, encoded by k141_638_54.
- ATP [cytosol] + H2O [cytosol] + L-methionine-R-sulfoxide [extracellular space] -> ADP [cytosol] + H+ [cytosol] + L-methionine-R-sulfoxide [cytosol] + Phosphate [cytosol]. L-Methionine R-oxide transport via ABC system, encoded by k141_638_54.
- ATP [cytosol] + H2O [cytosol] + L methionine R oxide [extracellular space] -> ADP [cytosol] + H+ [cytosol] + L methionine R oxide [cytosol] + Phosphate [cytosol]. L methionine R oxide transport via ABC system, encoded by (k141_638_52 and k141_638_53 and k141_638_54) or (k141_142_4 and k141_142_5 and k141_158_1 and k141_241_9).
- ATP [cytosol] + H2O [cytosol] + L Methionine S oxide [extracellular space] -> ADP [cytosol] + H+ [cytosol] + L Methionine S oxide [cytosol] + Phosphate [cytosol]. L methionine S oxide transport via ABC system, encoded by (k141_638_52 and k141_638_53 and k141_638_54) or (k141_142_4 and k141_142_5 and k141_158_1 and k141_241_9).
- ATP [cytosol] + H2O [cytosol] + L-Methionine [extracellular space] -> ADP [cytosol] + H+ [cytosol] + L-Methionine [cytosol] + Phosphate [cytosol]. L-methionine transport via ABC system, encoded by k141_136_19 or k141_142_5 or k141_160_1 or k141_241_10 or k141_241_9 or k141_638_53 or (k141_638_52 and k141_638_54) or (k141_638_53 and k141_638_54) or (k141_638_52 and k141_638_53 and k141_638_54) or (k141_142_4 and k141_142_5 and k141_158_1 and k141_241_9).
- D-Mannitol 1-phosphate [extracellular space] <-> D-Mannitol 1-phosphate [cytosol]. D-Mannitol 1-phosphate transport (transport mechanism unknown - evidence from biolog data), no gene assigned.
- D-Mannitol [extracellular space] + Phosphoenolpyruvate [cytosol] -> D-Mannitol 1-phosphate [cytosol] + Pyruvate [cytosol]. Mannitol transport via PEP:Pyr PTS, encoded by k141_413_17 and k141_638_4.
- ATP [cytosol] + H2O [cytosol] + Manganese [extracellular space] -> ADP [cytosol] + H+ [cytosol] + Manganese [cytosol] + Phosphate [cytosol]. Manganese transport via ABC system (EC 3.6.3.35), encoded by k141_118_4 or k141_52_1 or k141_72_5.
- ATP [cytosol] + H2O [cytosol] + Methanesulfonate [extracellular space] -> ADP [cytosol] + H+ [cytosol] + Methanesulfonate [cytosol] + Phosphate [cytosol]. Methanesulfonate transport via ABC system, encoded by k141_27_6.
- 4 H+ [cytosol] + Sodium [cytosol] + NADH [cytosol] + Ubiquinone-8 [cytosol] -> 3 H+ [periplasm] + Sodium [periplasm] + NAD+ [cytosol] + Ubiquinol-8 [cytosol]. NADH: quinone oxidoreductas, NQR-type, encoded by k141_182_23 and k141_182_24 and k141_182_26.
- Potassium [periplasm] + Sodium [periplasm] -> Potassium [cytosol] + Sodium [cytosol]. Potassium/sodium symport system (periplasm), encoded by k141_445_36.
- H+ [periplasm] + Ammonium [periplasm] -> H+ [cytosol] + Ammonium [cytosol]. Ammonia ireversible transport (periplasm), encoded by k141_169_22.
- ATP [cytosol] + H2O [cytosol] + Nickel [extracellular space] -> ADP [cytosol] + H+ [cytosol] + Nickel [cytosol] + Phosphate [cytosol]. Nickel transport via ABC system (EC 3.6.3.24), encoded by k141_638_52 or (k141_107_40 and k141_226_20 and k141_226_23) or (k141_226_20 and k141_226_21 and k141_279_7) or (k141_107_39 and k141_107_40 and k141_226_23 and k141_50_26).
- H+ [extracellular space] + Nitrite [extracellular space] -> H+ [cytosol] + Nitrite [cytosol]. Nitrite transport in via proton symport, reversible, encoded by k141_637_7.
- Oxalate [extracellular space] <-> Oxalate [cytosol]. OXAt_1, no gene assigned.
- ATP [cytosol] + H2O [cytosol] + Phosphate [extracellular space] -> ADP [cytosol] + H+ [cytosol] + 2 Phosphate [cytosol]. Phosphate transport via ABC system (EC 3.6.3.27), encoded by k141_88_36 or k141_88_37 or k141_88_38 or k141_88_39 or (k141_88_38 and k141_88_39) or (k141_88_36 and k141_88_38 and k141_88_39) or (k141_88_37 and k141_88_38 and k141_88_39) or (k141_88_36 and k141_88_37 and k141_88_38 and k141_88_39).
- 3 Sodium [extracellular space] + Phosphate [extracellular space] -> 3 Sodium [cytosol] + Phosphate [cytosol]. Phosphate transport in/out via three Na+ symporter, encoded by k141_146_8.
- Propanoyl phosphate [extracellular space] <-> Propanoyl phosphate [cytosol]. Propanoyl phosphate transport (transport mechanism unknown - evidence from biolog data), no gene assigned.
- ATP [cytosol] + H2O [cytosol] + Diphosphate [extracellular space] -> ADP [cytosol] + H+ [cytosol] + Phosphate [cytosol] + Diphosphate [cytosol]. Diphosphate transport in via ABC system, encoded by k141_88_36 and k141_88_37 and k141_88_38 and k141_88_39.
- ATP [cytosol] + H2O [cytosol] + Proline-histidine-glutamine tripeptide [extracellular space] -> ADP [cytosol] + H+ [cytosol] + Phosphate [cytosol] + Proline-histidine-glutamine tripeptide [cytosol]. Tripeptide Opp3 transport, encoded by k141_107_36 and k141_107_39 and k141_537_2 and k141_537_3 and k141_537_6.
- ATP [cytosol] + H2O [cytosol] + L-Proline [extracellular space] -> ADP [cytosol] + H+ [cytosol] + Phosphate [cytosol] + L-Proline [cytosol]. L-proline transport via ABC system, encoded by k141_136_19 or k141_142_5 or k141_160_1 or k141_241_10 or k141_241_9 or k141_399_14 or k141_473_3 or (k141_211_10 and k141_27_7).
- ATP [cytosol] + H2O [cytosol] + Putrescine [extracellular space] -> ADP [cytosol] + H+ [cytosol] + Phosphate [cytosol] + Putrescine [cytosol]. Putrescine transport via ABC system (EC 3.6.3.31), encoded by k141_223_58 or k141_378_1 or k141_466_8 or k141_64_6 or k141_64_9 or (k141_64_10 and k141_64_11 and k141_64_9) or (k141_64_11 and k141_64_8 and k141_64_9) or (k141_64_12 and k141_64_6 and k141_64_7 and k141_64_8).
- H+ [extracellular space] + Riboflavin C17H20N4O6 [extracellular space] -> H+ [cytosol] + Riboflavin C17H20N4O6 [cytosol]. Riboflavin transport in via proton symport, encoded by k141_107_6 or (k141_107_6 and k141_91_10 and k141_91_11 and k141_91_12).
- ATP [cytosol] + H2O [cytosol] + L-Rhamnose [extracellular space] -> ADP [cytosol] + H+ [cytosol] + Phosphate [cytosol] + L-Rhamnose [cytosol]. L-rhamnose transport (ATP-dependent), encoded by k141_107_36 and k141_107_37 and k141_160_2 and k141_537_6.
- Phosphoenolpyruvate [cytosol] + Salicin [extracellular space] -> Pyruvate [cytosol] + Salicin 6-phosphate [cytosol]. Salicin transport via PEP:Pyr PTS, encoded by k141_413_17 or (k141_413_17 and k141_638_4) or (k141_252_4 and k141_413_17 and k141_638_4).
- Salicylate [extracellular space] <-> Salicylate [cytosol]. SALCt, no gene assigned.
- ATP [cytosol] + H2O [cytosol] + Serine-glutamine-glycine tripeptide [extracellular space] -> ADP [cytosol] + H+ [cytosol] + Phosphate [cytosol] + Serine-glutamine-glycine tripeptide [cytosol]. Tripeptide transport, encoded by k141_107_36 and k141_107_39 and k141_537_2 and k141_537_3 and k141_537_6.
- ATP [cytosol] + H2O [cytosol] + L-Serine [periplasm] -> ADP [cytosol] + H+ [cytosol] + Phosphate [cytosol] + L-Serine [cytosol]. L-serine transport via ABC system (periplasm), encoded by k141_411_24 and k141_411_25 and k141_411_26.
- H+ [extracellular space] + L-Serine [extracellular space] -> H+ [cytosol] + L-Serine [cytosol]. L serine reversible transport via proton symport, encoded by k141_226_4.
- ATP [cytosol] + H2O [cytosol] + Iron bound extracellular staphyloferrin A [extracellular space] -> ADP [cytosol] + Fe2+ [cytosol] + H+ [cytosol] + Phosphate [cytosol] + Staphyloferrin A [cytosol]. Siderophore Mediated Iron Acquisition: Staphyloferrin B transport via ABC, encoded by k141_385_9 and k141_38_16.
- ATP [cytosol] + H2O [cytosol] + Staphyloferrin A [cytosol] -> ADP [cytosol] + H+ [cytosol] + Phosphate [cytosol] + Staphyloferrin A [extracellular space]. Siderophore Mediated Iron Acquisition: Staphyloferrin A export, encoded by k141_38_16.
- ATP [cytosol] + H2O [cytosol] + Spermidine [extracellular space] -> ADP [cytosol] + H+ [cytosol] + Phosphate [cytosol] + Spermidine [cytosol]. Spermidine transport via ABC system (EC 3.6.3.31), encoded by k141_64_11 or k141_64_9 or (k141_64_10 and k141_64_11 and k141_64_9) or (k141_64_11 and k141_64_8 and k141_64_9) or (k141_64_12 and k141_64_6 and k141_64_7 and k141_64_8).
- ATP [cytosol] + H2O [cytosol] + Sucrose [periplasm] -> ADP [cytosol] + H+ [cytosol] + Phosphate [cytosol] + Sucrose [cytosol]. Sucrose ABC transporter (periplasm), encoded by k141_161_17 and k141_335_21 and k141_437_11.
- Phosphoenolpyruvate [cytosol] + Sucrose [extracellular space] -> Pyruvate [cytosol] + Sucrose 6-phosphate [cytosol]. Sucrose transport via PEP:Pyr PTS, encoded by k141_130_5 or (k141_413_17 and k141_638_4) or (k141_130_5 and k141_413_17 and k141_638_4).
- ATP [cytosol] + H2O [cytosol] + Sulfate [extracellular space] -> ADP [cytosol] + H+ [cytosol] + Phosphate [cytosol] + Sulfate [cytosol]. Sulfate transport via ABC system (EC 3.6.3.25), encoded by k141_161_15 or k141_178_3 or k141_491_6 or (k141_161_14 and k141_161_15) or (k141_161_14 and k141_178_3) or (k141_491_3 and k141_491_4 and k141_491_5 and k141_491_6).
- Sulfur [extracellular space] <-> Sulfur [cytosol]. Sulfur diffusion, spontaneous (no gene).
- ATP [cytosol] + H2O [cytosol] + Taurine [extracellular space] -> ADP [cytosol] + H+ [cytosol] + Phosphate [cytosol] + Taurine [cytosol]. Taurine transport via ABC system (EC 3.6.3.36), encoded by k141_27_6 or k141_27_7 or k141_378_1 or (k141_279_7 and k141_567_49 and k141_567_50).
- ATP [cytosol] + H2O [cytosol] + Thiamin [extracellular space] -> ADP [cytosol] + H+ [cytosol] + Phosphate [cytosol] + Thiamin [cytosol]. Thiamine transport via ABC system, encoded by k141_466_8.
- ATP [cytosol] + H2O [cytosol] + Trehalose [extracellular space] -> ADP [cytosol] + H+ [cytosol] + Phosphate [cytosol] + Trehalose [cytosol]. Trehalose  transport via ABC system, encoded by k141_130_15 or (k141_161_17 and k141_437_18 and k141_535_35).
- Phosphoenolpyruvate [cytosol] + Trehalose [extracellular space] -> Pyruvate [cytosol] + Alpha,alpha'-Trehalose 6-phosphate [cytosol]. Trehalose transport via PEP:Pyr PTS (EC 2.7.1.69), encoded by k141_159_33 or (k141_130_5 and k141_413_17 and k141_638_4) or (k141_413_17 and k141_638_4 and k141_72_19).
- ATP [cytosol] + H2O [cytosol] + Thiosulfate [extracellular space] -> ADP [cytosol] + H+ [cytosol] + Phosphate [cytosol] + Thiosulfate [cytosol]. Thiosulfate transport via ABC system (EC 3.6.3.25), encoded by k141_161_15 or k141_178_3 or (k141_161_14 and k141_161_15) or (k141_161_14 and k141_178_3) or (k141_491_3 and k141_491_4 and k141_491_5 and k141_491_6).
- H+ [extracellular space] + Urate [extracellular space] -> H+ [cytosol] + Urate [cytosol]. Urate permease, encoded by k141_343_12.
- H+ [extracellular space] + Uracil [extracellular space] -> H+ [cytosol] + Uracil [cytosol]. Uracil transport in via proton symport, encoded by k141_343_12 or k141_638_56.
- ATP [cytosol] + H2O [cytosol] + L-Valine [extracellular space] -> ADP [cytosol] + H+ [cytosol] + Phosphate [cytosol] + L-Valine [cytosol]. L-valine transport via ABC system, encoded by k141_136_19 or k141_142_5 or k141_160_1 or k141_241_10 or k141_241_9 or (k141_411_24 and k141_411_25 and k141_411_26 and k141_411_27).
- H+ [extracellular space] + Xanthine [extracellular space] -> H+ [cytosol] + Xanthine [cytosol]. Xanthine transport in via proton symport, encoded by k141_343_12 or k141_638_56.
- ATP [cytosol] + H2O [cytosol] + Xylotriose [extracellular space] -> ADP [cytosol] + H+ [cytosol] + Phosphate [cytosol] + Xylotriose [cytosol]. Xylotriose ABC transport, no gene assigned.
- ATP [cytosol] + H2O [cytosol] + Xylan (4 backbone units, 1 glcur side chain) [extracellular space] -> ADP [cytosol] + H+ [cytosol] + Phosphate [cytosol] + Xylan (4 backbone units, 1 glcur side chain) [cytosol]. Oligo-xylan ABC transport, encoded by k141_107_36 and k141_107_37 and k141_537_6.
- ATP [cytosol] + H2O [cytosol] + Xylobiose [extracellular space] -> ADP [cytosol] + H+ [cytosol] + Phosphate [cytosol] + Xylobiose [cytosol]. Xylobiose ABC transport, no gene assigned.
- ATP [cytosol] + H2O [cytosol] + D-Xylose [extracellular space] -> ADP [cytosol] + H+ [cytosol] + Phosphate [cytosol] + D-Xylose [cytosol]. D-xylose transport via ABC system, encoded by (k141_444_32 and k141_567_88) or (k141_107_36 and k141_107_37 and k141_537_6).
- H+ [extracellular space] + D-Xylose [extracellular space] -> H+ [cytosol] + D-Xylose [cytosol]. D-xylose transport in via proton symport, encoded by k141_335_21.
- ATP [cytosol] + H2O [cytosol] + Zinc [extracellular space] -> ADP [cytosol] + H+ [cytosol] + Phosphate [cytosol] + Zinc [cytosol]. Zinc transport via ABC system (EC 3.6.3.5), encoded by k141_118_24 or k141_37_14 or k141_466_8 or k141_52_1 or k141_567_99 or (k141_107_40 and k141_226_20 and k141_226_23).
- R Acetoin [extracellular space] + ATP [cytosol] + H2O [cytosol] -> R Acetoin [cytosol] + ADP [cytosol] + H+ [cytosol] + Phosphate [cytosol]. Acetoin transport via ABC system, encoded by k141_91_2 or (k141_399_29 and k141_413_9).
- R Acetoin [cytosol] + ATP [cytosol] + H2O [cytosol] -> R Acetoin [extracellular space] + ADP [cytosol] + H+ [cytosol] + Phosphate [cytosol]. Acetoin efflux  via ABC system, encoded by k141_399_29 and k141_413_9.
- Co2+ [cytosol] <-> Co2+ [extracellular space]. Cobalt (Co+2) transport via diffusion (extracellular to cytoplasm), encoded by k141_421_13 or k141_445_50.
- ATP [cytosol] + Co2+ [extracellular space] + H2O [cytosol] -> ADP [cytosol] + Co2+ [cytosol] + H+ [cytosol] + Phosphate [cytosol]. Cobalt transport via ABC system, encoded by k141_565_28 or k141_91_11 or k141_91_12 or (k141_107_40 and k141_226_20 and k141_226_23) or (k141_91_10 and k141_91_11 and k141_91_12).
- ATP [cytosol] + Copper [extracellular space] + H2O [cytosol] -> ADP [cytosol] + Copper [cytosol] + H+ [cytosol] + Phosphate [cytosol]. Copper transport via ABC system (EC 3.6.3.4), encoded by k141_223_44 or k141_376_8.
- ATP [cytosol] + Copper [cytosol] + H2O [cytosol] -> ADP [cytosol] + Copper [extracellular space] + H+ [cytosol] + Phosphate [cytosol]. Copper export via ATPase (EC 3.6.3.4), encoded by k141_376_8 or (k141_223_44 and k141_376_8).
- ATP [cytosol] + H2O [cytosol] + D-Methionine [extracellular space] -> ADP [cytosol] + H+ [cytosol] + D-Methionine [cytosol] + Phosphate [cytosol]. D-methionine transport via ABC system, encoded by (k141_638_52 and k141_638_54) or (k141_638_52 and k141_638_53 and k141_638_54) or (k141_142_4 and k141_142_5 and k141_158_1 and k141_241_9).
- H+ [extracellular space] + D-Methionine [cytosol] -> H+ [cytosol] + D-Methionine [extracellular space]. Methionine antiporter, encoded by k141_72_27.
- ATP [cytosol] + H2O [cytosol] + Magnesium [extracellular space] -> ADP [cytosol] + H+ [cytosol] + Magnesium [cytosol] + Phosphate [cytosol]. Magnesium transport via ABC system (EC 3.6.3.2), encoded by k141_401_2 or k141_445_50.
- Magnesium [cytosol] <-> Magnesium [extracellular space]. Magnesium transport in/out via permease (no H+), encoded by k141_226_18 or k141_421_13 or k141_445_50 or k141_523_16.
- ATP [cytosol] + H2O [cytosol] + Molybdate [extracellular space] -> ADP [cytosol] + H+ [cytosol] + Molybdate [cytosol] + Phosphate [cytosol]. Molybdate transport via ABC system (EC 3.6.3.29), encoded by k141_161_11 or k141_161_15 or k141_178_3 or k141_491_5 or (k141_161_11 and k141_161_14) or (k141_161_14 and k141_161_15) or (k141_161_14 and k141_178_3) or (k141_161_14 and k141_46_16) or (k141_161_11 and k141_161_13 and k141_161_14) or (k141_161_11 and k141_161_14 and k141_161_15) or (k141_161_13 and k141_161_14 and k141_179_4).
- ATP [cytosol] + H2O [cytosol] + Molybdate [cytosol] -> ADP [cytosol] + H+ [cytosol] + Molybdate [extracellular space] + Phosphate [cytosol]. T06232b (EC 3.6.3.29), encoded by k141_161_13 and k141_161_14 and k141_179_4.
- ATP [cytosol] + H2O [cytosol] + D-Ribose [extracellular space] -> ADP [cytosol] + H+ [cytosol] + Phosphate [cytosol] + D-Ribose [cytosol]. D-ribose transport via ABC system (EC 3.6.3.17), encoded by (k141_437_11 and k141_437_18) or (k141_567_88 and k141_567_89) or (k141_567_88 and k141_72_49) or (k141_161_17 and k141_437_18 and k141_535_35) or (k141_567_87 and k141_567_88 and k141_567_89) or (k141_161_17 and k141_38_7 and k141_42_6 and k141_514_9) or (k141_567_87 and k141_567_88 and k141_567_89 and k141_567_90).
- ATP [cytosol] + H2O [cytosol] + D-Ribose [cytosol] -> ADP [cytosol] + H+ [cytosol] + Phosphate [cytosol] + D-Ribose [extracellular space]. D ribose transport out via ABC system, encoded by k141_567_87 and k141_567_88 and k141_567_89 and k141_567_90.

Genes: k141_252_4, k141_413_17, k141_638_4, k141_159_33, k141_91_2, k141_399_29, k141_413_9, k141_136_19, k141_142_5, k141_160_1, k141_241_10, k141_241_9, k141_411_24, k141_411_25, k141_411_26, k141_411_27, k141_437_10, k141_437_11, k141_437_9, k141_335_21, k141_535_43, k141_160_3, k141_358_7, k141_180_4, k141_91_10, k141_91_11, k141_91_12, k141_279_15, k141_37_14, k141_459_15, k141_223_58, k141_27_6, k141_52_1, k141_179_4, k141_473_10, k141_421_13, k141_445_50, k141_565_28, k141_107_40, k141_226_20, k141_226_23, k141_142_4, k141_223_44, k141_376_8, k141_219_21, k141_226_4, k141_90_38, k141_107_39, k141_537_2, k141_537_3, k141_537_6, k141_182_6, k141_223_48, k141_385_10, k141_38_16, k141_462_6, k141_385_9, k141_462_7, k141_38_15, k141_491_6, k141_72_5, k141_159_21, k141_437_33, k141_90_36, k141_437_31, k141_437_32, k141_107_36, k141_107_37, k141_567_87, k141_219_8, k141_421_11, k141_130_5, k141_72_19, k141_437_18, k141_161_17, k141_535_35, k141_38_7, k141_42_6, k141_514_9, k141_400_43, k141_241_8, k141_158_1, k141_160_2, k141_211_10, k141_399_14, k141_473_3, k141_38_6, k141_226_24, k141_537_5, k141_107_38, k141_226_21, k141_567_99, k141_466_8, k141_514_8, k141_462_2, k141_163_24, k141_79_8, k141_130_15, k141_130_14, k141_535_36, k141_72_27, k141_638_52, k141_638_54, k141_638_53, k141_401_2, k141_226_18, k141_523_16, k141_118_4, k141_161_11, k141_161_15, k141_178_3, k141_491_5, k141_161_14, k141_46_16, k141_161_13, k141_182_23, k141_182_24, k141_182_26, k141_445_36, k141_169_22, k141_279_7, k141_50_26, k141_637_7, k141_88_36, k141_88_37, k141_88_38, k141_88_39, k141_146_8, k141_27_7, k141_378_1, k141_64_6, k141_64_9, k141_64_10, k141_64_11, k141_64_8, k141_64_12, k141_64_7, k141_107_6, k141_567_88, k141_567_89, k141_72_49, k141_567_90, k141_491_3, k141_491_4, k141_567_49, k141_567_50, k141_343_12, k141_638_56, k141_444_32, k141_118_24